Glycosphingolipid metabolism in Homo sapiens
Subsystem of blankName (saracardoso/Metabolic_Models), a genome-scale metabolic model of Homo sapiens. It holds 21 reactions and 78 genes.

1. MAR00787, EC 3.2.1.45
   glucosylceramide pool + H2O => ceramide pool + glucose  (lysosome)
   Genes: GBA1 or SAPCD1

2. MAR00794, EC 3.1.6.2
   dehydroepiandrosterone sulfate + H2O => dehydroepiandrosterone + H+ + sulfate  (cytosol)
   Genes: STS

3. MAR00797, EC 3.1.4.12
   H2O + SM pool => ceramide pool + H+ + phosphocholine  (lysosome)
   Genes: SMPD3 or SMPD2 or SMPD4 or SMPD1 or ENPP7

4. MAR00808, EC 3.2.1.52
   globoside + H2O => globotriaosylceramide + N-acetylgalactosamine  (lysosome)
   Genes: HEXB or HEXD or HEXA

5. MAR00804, EC 3.2.1.52
   globotriaosylceramide + H2O => galactose + LacCer pool  (lysosome)
   Genes: HEXB or HEXD or HEXA

6. MAR00832, EC 3.2.1.23
   GM1 + H2O => galactose + GM2  (lysosome)
   Genes: LCT and GLB1L and GLB1 and TMPPE Closed in the default model.

7. MAR00835
   GM2 + GM2A => GM2A-GM2  (lysosome)
   Genes: GM2A

8. MAR00836, EC 3.2.1.52
   GM2A-GM2 + H2O => GM2A + GM3 + N-acetylgalactosamine  (lysosome)
   Genes: HEXB or HEXD or HEXA

9. MAR00826, EC 3.2.1.18
   GM3 + H2O => LacCer pool + N-acetylneuraminate  (lysosome)
   Genes: NEU2 or NEU3 or NEU4 or NEU1

10. MAR00914, EC 3.2.1.46
   H2O + psychosine => galactose + sphingosine  (lysosome)
   Genes: GALC
   Evidence: PMID 8281145

11. MAR00919, EC 2.4.1.45
   ceramide pool + UDP-galactose => D-galactosyl-N-acylsphingosine + H+ + UDP  (cytosol)
   Genes: UGT8
   Evidence: PMID 9125199, 423891, 423891, 423891, 9125199, 9125199

12. MAR00924, EC 2.4.1.-
   D-galactosyl-N-acylsphingosine + UDP-galactose => digalactosylceramide + H+ + UDP  (cytosol)
   Genes: GLT8D1 or B4GALT7 or PIGV or PIGB or POMGNT1 or B4GALT1 or UGGT2 or GALNTL5 or GALNT7 or B4GALT2 or A4GNT or B4GALT6 or PIGZ or GLT8D2 or B4GALT4 or GCNT7 or STT3A or UGGT1 or B4GALNT3 or PIGM or OGT or GBGT1 or B3GNT7 or B4GALT5 or B4GALT3 or B3GALT2 or B3GALNT2 or POGLUT1 or STT3B or B4GALNT2 or MGAT5B or B3GNT2 or B3GALT1 or FUT9 or POFUT3 or QTGAL or B3GNT4 or B3GNT5 or B3GNT8 or B3GNT3 or FUT7 or B4GALNT4 or B3GALT5 or B3GLCT or ALG1L1P or FUT4 or POFUT4 or B3GNT6 or GLT6D1 or MGAT4D or B3GNT9 or ALG1L2
   Evidence: PMID 7930586, 7930586, 7930586

13. MAR00920, EC 2.4.1.45
   ceramide pool + UDP-galactose => D-galactosyl-N-acylsphingosine + H+ + UDP  (Golgi apparatus)
   Genes: UGT8
   Evidence: PMID 9125199, 423891, 423891, 423891, 9125199, 9125199

14. MAR00925, EC 2.4.1.-
   D-galactosyl-N-acylsphingosine + UDP-galactose => digalactosylceramide + H+ + UDP  (Golgi apparatus)
   Genes: GLT8D1 or B4GALT7 or PIGV or PIGB or POMGNT1 or B4GALT1 or UGGT2 or GALNTL5 or GALNT7 or B4GALT2 or A4GNT or B4GALT6 or PIGZ or GLT8D2 or B4GALT4 or GCNT7 or STT3A or UGGT1 or B4GALNT3 or PIGM or OGT or GBGT1 or B3GNT7 or B4GALT5 or B4GALT3 or B3GALT2 or B3GALNT2 or POGLUT1 or STT3B or B4GALNT2 or MGAT5B or B3GNT2 or B3GALT1 or FUT9 or POFUT3 or QTGAL or B3GNT4 or B3GNT5 or B3GNT8 or B3GNT3 or FUT7 or B4GALNT4 or B3GALT5 or B3GLCT or ALG1L1P or FUT4 or POFUT4 or B3GNT6 or GLT6D1 or MGAT4D or B3GNT9 or ALG1L2
   Evidence: PMID 7930586, 7930586, 7930586 Closed in the default model.

15. MAR00921, EC 2.4.1.45
   ceramide pool + UDP-galactose => D-galactosyl-N-acylsphingosine + H+ + UDP  (endoplasmic reticulum)
   Genes: UGT8
   Evidence: PMID 9125199, 423891, 423891, 423891, 9125199, 9125199

16. MAR00926, EC 2.4.1.-
   glucosylceramide pool + UDP-galactose => H+ + LacCer pool + UDP  (cytosol)
   Genes: GLT8D1 or B4GALT7 or PIGV or PIGB or POMGNT1 or B4GALT1 or UGGT2 or GALNTL5 or GALNT7 or B4GALT2 or A4GNT or B4GALT6 or PIGZ or GLT8D2 or B4GALT4 or GCNT7 or STT3A or UGGT1 or B4GALNT3 or PIGM or OGT or GBGT1 or B3GNT7 or B4GALT5 or B4GALT3 or B3GALT2 or B3GALNT2 or POGLUT1 or STT3B or B4GALNT2 or MGAT5B or B3GNT2 or B3GALT1 or FUT9 or POFUT3 or QTGAL or B3GNT4 or B3GNT5 or B3GNT8 or B3GNT3 or FUT7 or B4GALNT4 or B3GALT5 or B3GLCT or ALG1L1P or FUT4 or POFUT4 or B3GNT6 or GLT6D1 or MGAT4D or B3GNT9 or ALG1L2
   Evidence: PMID 11172001, 11172001, 11172001 Closed in the default model.

17. N-Acylsphingosine Galactosyltransferase (MAR03248), EC 2.4.1.47
   UDP-galactose + ceramide pool => H+ + UDP + D-galactosyl-N-acylsphingosine  (extracellular)
   Evidence: PMID 423891, 9125199 Closed in the default model.

18. N-Acylsphingosine Galactosyltransferase (MAR03249), EC 2.4.1.47
   UDP-galactose + ceramide pool => H+ + UDP + D-galactosyl-N-acylsphingosine  (nucleus)
   Evidence: PMID 423891, 9125199 Closed in the default model.

19. MAR00790, EC 3.1.6.8
   H2O + sulfatide => D-galactosyl-N-acylsphingosine + H+ + sulfate  (lysosome)
   Genes: ARSD or ARSA or ARSL

20. MAR00792, EC 2.8.2.11
   D-galactosyl-N-acylsphingosine + PAPS => H+ + PAP + sulfatide  (lysosome)
   Genes: GAL3ST1

21. MAR00793, EC 3.2.1.46
   D-galactosyl-N-acylsphingosine + H2O => ceramide pool + glucose  (lysosome)
   Genes: GALC

Genes: GBA1, SAPCD1, ARSD, ARSA, ARSL, GAL3ST1, GALC, STS, SMPD3, SMPD2, SMPD4, SMPD1, ENPP7, HEXB, HEXD, HEXA, NEU2, NEU3, NEU4, NEU1, LCT, GLB1L, GLB1, TMPPE, GM2A, UGT8, GLT8D1, B4GALT7, PIGV, PIGB, POMGNT1, B4GALT1, UGGT2, GALNTL5, GALNT7, B4GALT2, A4GNT, B4GALT6, PIGZ, GLT8D2, B4GALT4, GCNT7, STT3A, UGGT1, B4GALNT3, PIGM, OGT, GBGT1, B3GNT7, B4GALT5, B4GALT3, B3GALT2, B3GALNT2, POGLUT1, STT3B, B4GALNT2, MGAT5B, B3GNT2, B3GALT1, FUT9, POFUT3, QTGAL, B3GNT4, B3GNT5, B3GNT8, B3GNT3, FUT7, B4GALNT4, B3GALT5, B3GLCT, ALG1L1P, FUT4, POFUT4, B3GNT6, GLT6D1, MGAT4D, B3GNT9, ALG1L2